One subsystem of Development C. militaris GSMM  (PanyawarinSoommat/Development-Cordyceps-militaris), a genome-scale metabolic model of an organism or community that the file does not name: 12 reactions and 43 genes.

1. UTP:N-acetyl-alpha-D-glucosamine-1-phosphate uridylyltransferase
   diphosphate + udp-n-acetyl-d-glucosamine ⇌ n-acetyl-d-glucosamine 1-phosphate + utp  (cytosol)
   Genes: CCM_05430
   Note: Amino sugar and nucleotide sugar metabolism

2. N-acetyl-D-glucosamine 1-phosphate 1,6-phosphomutase
   n-acetyl-d-glucosamine 1-phosphate ⇌ n-acetyl-d-glucosamine 6-phosphate  (cytosol)
   Genes: CCM_01016 or CCM_07039
   Note: Amino sugar and nucleotide sugar metabolism

3. N-acetyl-D-glucosamine-6-phosphate amidohydrolase
   n-acetyl-d-glucosamine 6-phosphate + h2o → acetate + d-glucosamine 6-phosphate  (cytosol)
   Genes: CCM_04622
   Note: Amino sugar and nucleotide sugar metabolism

4. D-glucosamine-6-phosphate aminohydrolase (ketol isomerizing)
   d-glucosamine 6-phosphate + h2o → nh3 + beta-d-fructofuranose 6-phosphate  (cytosol)
   Genes: CCM_04624
   Note: Amino sugar and nucleotide sugar metabolism

5. acetyl-CoA:D-glucosamine-6-phosphate N-acetyltransferase
   acetyl-coa + d-glucosamine 6-phosphate ⇌ n-acetyl-d-glucosamine 6-phosphate + CoA  (cytosol)
   Genes: CCM_01159 or CCM_06566 or CCM_07914
   Note: Amino sugar and nucleotide sugar metabolism

6. (R)-lactate hydro-lyase (adding N-acetyl-D-glucosamine 6-phosphate; N-acetylmuramate 6-phosphate-forming)
   n-acetyl-d-glucosamine 6-phosphate + (r)-lactate → h2o + n-acetylmuramic acid 6-phosphate  (cytosol)
   Genes: CCM_00491 or CCM_02643
   Note: Amino sugar and nucleotide sugar metabolism

7. chitobiose N-acetylglucosaminohydrolase
   h2o + chitobiose → 2 n-acetyl-d-glucosamine  (cytosol)
   Genes: CCM_03481 or CCM_04621 or CCM_08713 or CCM_08995 or CCM_09240
   Note: Amino sugar and nucleotide sugar metabolism

8. N-acetyl-D-glucosamine amidohydrolase
   n-acetyl-d-glucosamine + h2o → acetate + d-glucosamine  (cytosol)
   Genes: CCM_06323
   Note: Amino sugar and nucleotide sugar metabolism

9. ATP:D-glucosamine 6-phosphotransferase
   atp + d-glucosamine → adp + d-glucosamine 6-phosphate  (cytosol)
   Genes: CCM_03320 or CCM_04625 or CCM_06280 or CCM_08316 or CCM_04278 or CCM_04625 or CCM_06280 or CCM_08316
   Note: Amino sugar and nucleotide sugar metabolism

10. chitinase
   2 chitin + h2o → chitobiose  (extracellular)
   Genes: CCM_00485 or CCM_04817 or CCM_07471 or CCM_09122 or CCM_09179 or CCM_00318 or CCM_03279 or CCM_03587 or CCM_05116 or CCM_05688 or CCM_05744 or CCM_06071 or CCM_06535 or CCM_08020 or CCM_08172 or CCM_08916 or CCM_09127 or CCM_09128
   Note: Amino sugar and nucleotide sugar metabolism

11. [1,4-(N-Acetyl-beta-D-glucosaminyl)]n glycanohydrolase
   chitin + h2o → n-acetyl-d-glucosamine  (extracellular)
   Genes: CCM_00485 or CCM_04817 or CCM_07471 or CCM_09122 or CCM_09179 or CCM_00318 or CCM_03279 or CCM_03587 or CCM_05116 or CCM_05688 or CCM_05744 or CCM_06071 or CCM_06535 or CCM_08020 or CCM_08172 or CCM_08916 or CCM_09127 or CCM_09128
   Note: Amino sugar and nucleotide sugar metabolism

12. NADH:ferricytochrome-b5 oxidoreductase
   2 ferricytochrome b5 + nadh → 2 ferrocytochrome b5 + nad(+)  (cytosol)
   Genes: CCM_00077 or CCM_02639 or CCM_05498 or CCM_08034
   Note: Amino sugar and nucleotide sugar metabolism

Subsystem: Amino sugar and nucleotide sugar metabolism